One subsystem of Path2Models BMID000000141884, a genome-scale metabolic model of Mycobacterium paratuberculosis (strain ATCC BAA-968 / K-10): 24 reactions and 42 genes.
The model assigns no subsystems; reactions are grouped by the KEGG pathway of their KEGG reaction, so a group may be only a fragment of its pathway. Arrows are two-way because the pipeline did not curate directions.

- H2O + 2-Hydroxy-2,4-pentadienoate <-> 4-hydroxy-2-oxopentanoate in the intracellular. R02601 (EC 4.2.1.-, 4.2.1.80), encoded by MAP0531. KEGG R02601.
- pyruvate + acetaldehyde <-> 4-hydroxy-2-oxopentanoate in the intracellular. 4-hydroxy-2-oxopentanoate pyruvate-lyase (acetaldehyde-forming) (EC 4.1.3.39), encoded by MAP0533. KEGG R00750.
- H(+) + 2-Hydroxy-6-oxonona-2,4-diene-1,9-dioate <-> dioxygen + 3-(2,3-dihydroxyphenyl)propanoate in the intracellular. R04376 (EC 1.13.11.16), encoded by MAP0695. KEGG R04376.
- H2O + NAD(+) + 3-(2,3-dihydroxyphenyl)propanoate <-> H(+) + NADH(2-) + 3-(3-hydroxyphenyl)propanoate + dioxygen in the intracellular. 3-(3-hydroxyphenyl)propanoate,NADH:oxygen oxidoreductase (2-hydroxylating) (EC 1.14.13.127), encoded by MAP0694. KEGG R06786.
- H(+) + NADH(2-) + 3-coumarate + dioxygen <-> 2,3-dihydroxy-trans-cinnamate + H2O + NAD(+) in the intracellular. (2E)-3-(3-hydroxyphenyl)prop-2-enoate,NADH:oxygen oxidoreductase (2-hydroxylating) (EC 1.14.13.127), encoded by MAP0694. KEGG R06787.
- H(+) + 2-hydroxy-6-ketononatrienedioate <-> 2,3-dihydroxy-trans-cinnamate + dioxygen in the intracellular. R06788 (EC 1.13.11.16), encoded by MAP0695. KEGG R06788.
- H(+) + NADH(2-) + 2,3-dihydroxy-trans-cinnamate <-> (2E)-3-(cis-5,6-dihydroxycyclohexa-1,3-dien-1-yl)prop-2-enoate + NAD(+) in the intracellular. (2E)-3-(cis-5,6-dihydroxycyclohexa-1,3-dien-1-yl)prop-2-enoate:NAD+ oxidoreductase (EC 1.3.1.87), encoded by MAP2736. KEGG R06785.
- H2O + phenylacetaldehyde + NAD(+) <-> 2 H(+) + NADH(2-) + phenylacetate in the intracellular. Phenylacetaldehyde:NAD+ oxidoreductase (EC 1.2.1.39, 1.2.1.5), encoded by MAP2929c. KEGG R02536.
- H(+) + NADH(2-) + 3-(2,3-dihydroxyphenyl)propanoate <-> 3-(cis-5,6-dihydroxycyclohexa-1,3-dienyl)propanoate + NAD(+) in the intracellular. 3-(cis-5,6-dihydroxycyclohexa-1,3-dien-1-yl)propanoate:NAD+ oxidoreductase (EC 1.3.1.87), encoded by MAP2736. KEGG R06784.
- H(+) + NADH(2-) + 3-oxoadipyl-CoA(5-) <-> 3-hydroxyadipyl-CoA + NAD(+) in the intracellular. (S)-3-hydroxyacyl-CoA:NAD+ oxidoreductase (EC 1.1.1.157, 1.1.1.35), encoded by MAP3962 or MAP0790. KEGG R06941.
- H2O + 2,3-didehydroadipoyl-CoA <-> 3-hydroxyadipyl-CoA in the intracellular. (3S)-3-hydroxyacyl-CoA hydro-lyase (EC 4.2.1.17), encoded by MAP0249c or MAP0516c or MAP0549c or MAP0576 or MAP0840 or MAP0909c or MAP1017c or MAP1018c or MAP1197 or MAP2306 or MAP2639 or MAP2800 or MAP2904 or MAP3087c or MAP3658 or MAP3949c or MAP4102c or MAP4134 or MAP4136 or MAP0790. KEGG R06942.
- H(+) + NADH(2-) + acetyl-CoA(4-) <-> CoA + acetaldehyde + NAD(+) in the intracellular. acetaldehyde:NAD+ oxidoreductase (CoA-acetylating) (EC 1.2.1.10), encoded by MAP0532. KEGG R00228.
- H2O + NAD(+) + L-phenylalanine <-> H(+) + NADH(2-) + NH4(+) + keto-phenylpyruvate in the intracellular. L-phenylalanine:NAD+ oxidoreductase (deaminating) (EC 1.4.1.20, 1.4.1.9), encoded by MAP0252c or MAP1294 or MAP1983c. KEGG R00688.
- H2O + dioxygen + phenylethylamine <-> NH4(+) + hydrogen peroxide + phenylacetaldehyde in the intracellular. Phenethylamine:oxygen oxidoreductase (deaminating) (EC 1.4.3.21, 1.4.3.22, 1.4.3.4, 1.4.3.6), encoded by MAP3228. KEGG R02613.
- H(+) + H2O + 2-phenylacetamide <-> H(+) + NH4(+) + phenylacetate in the intracellular. 2-phenylacetamide amidohydrolase (EC 3.5.1.4), encoded by MAP2143 or MAP2509c or MAP2954c. KEGG R02540.
- H2O + dioxygen + L-phenylalanine <-> NH4(+) + keto-phenylpyruvate + hydrogen peroxide in the intracellular. L-Phenylalanine:oxygen oxidoreductase (deaminating) (EC 1.4.3.2), encoded by MAP0252c or MAP1294 or MAP1983c. KEGG R00689.
- 2-oxoglutarate + L-phenylalanine <-> keto-phenylpyruvate + L-glutamate in the intracellular. L-Phenylalanine:2-oxoglutarate aminotransferase (EC 2.6.1.1, 2.6.1.24, 2.6.1.42, 2.6.1.5, 2.6.1.57, 2.6.1.58, 2.6.1.60, 2.6.1.7, 2.6.1.9), encoded by MAP0252c or MAP1294 or MAP1983c. KEGG R00694.
- pyruvate + L-phenylalanine <-> keto-phenylpyruvate + L-alanine zwitterion in the intracellular. L-phenylalanine:pyruvate aminotransferase (EC 2.6.1.58), encoded by MAP0252c or MAP1294 or MAP1983c. KEGG R00692.
- H2O + phenylacetaldehyde + NADP(+) <-> H(+) + H(+) + phenylacetate + NADPH in the intracellular. Aldehyde:NADP+ oxidoreductase (EC 1.2.1.39, 1.2.1.5), encoded by MAP2929c. KEGG R02537.
- dioxygen + L-phenylalanine <-> CO(2) + 2-phenylacetamide in the intracellular. L-Phenylalanine:oxygen 2-oxidoreductase (decarboxylating) (EC 1.11.1.21, 1.11.1.7), encoded by MAP1668c. KEGG R00698.
- benzoate + glycine <-> N-benzoylglycine + H2O in the intracellular. N-Benzoylglycine amidohydrolase (EC 3.5.1.32), encoded by MAP2718c. KEGG R01424.
- oxepin-CoA <-> 2-(1,2-epoxy-1,2-dihydrophenyl)acetyl-CoA in the intracellular. 2-(1,2-epoxy-1,2-dihydrophenyl)acetyl-CoA isomerase (EC 5.3.3.18), encoded by MAP2397. KEGG R09837.
- CoA + 3-oxo-5,6-dehydrosuberyl-CoA <-> acetyl-CoA(4-) + 2,3-didehydroadipoyl-CoA in the intracellular. R09839, encoded by MAP2397. KEGG R09839.
- CoA + 3-oxoadipyl-CoA(5-) <-> acetyl-CoA(4-) + succinyl-CoA(5-) in the intracellular. Succinyl-CoA:acetyl-CoA C-acyltransferase (EC 2.3.1.-, 2.3.1.16, 2.3.1.174), encoded by MAP0724 or MAP2646c or MAP2897c or MAP3337. KEGG R00829.

Subsystem: Phenylalanine metabolism